Ubiquinone and other terpenoid-quinone biosynthesis in Escherichia coli KTE195
Subsystem of AGORA2 Escherichia coli KTE195, a genome-scale metabolic model of Escherichia coli KTE195, version 2.01. It holds 28 reactions and 19 genes.

1. oxidoreductase, EC 1.14.13.-
   2-Octaprenyl-3-methyl-6-methoxy-1,4-benzoquinone + NADPH + O2 -> H2O + NADP+ + 2-Octaprenyl-3-methyl-5-hydroxy-6-methoxy-1,4-benzoquinone  (cytosol)
   Genes: 1181741.3.777_16.peg
   MetaNetX MNXR60025

2. 3-demethylubiquinone-9 3-o-methyltransferase, EC 2.1.1.64
   S-Adenosyl-L-methionine + 2-Octaprenyl-3-methyl-5-hydroxy-6-methoxy-1,4-benzoquinone <-> S-Adenosyl-L-homocysteine + Ubiquinone-8  (cytosol)
   Genes: 1181741.3.2597_11.peg or 1181741.3.2597_11.peg or 1181741.3.44_11.peg or 1181741.3.44_11.peg or 1181741.3.45_11.peg or 1181741.3.45_11.peg
   MetaNetX MNXR85363

3. S-adenosylmethione,2-demthylmenaquinone methyltransferase (menaquinone 7)
   S-Adenosyl-L-homocysteine + Menaquinol 7 + NADP+ -> 2-Demethylmenaquinone 7 + S-Adenosyl-L-methionine + NADPH  (cytosol)
   MetaNetX MNXR93929

4. 1,4-dihydroxy-2-naphthoate polyprenyltransferase, EC 2.5.1.74
   2-Demethylmenaquinone 7 + CO2 + NADH + Diphosphate -> 1,4-Dihydroxy-2-naphthoate + all-trans-Heptaprenyl diphosphate + NAD+  (cytosol)
   MetaNetX MNXR79883

5. 1,4-dihydroxy-2-naphthoate octaprenyltransferase
   1,4-Dihydroxy-2-naphthoate + all-trans-Octaprenyl diphosphate -> 2-Demethylmenaquinone 8 + CO2 + H+ + Diphosphate  (cytosol)
   Genes: 1181741.3.4764.peg

6. S-adenosylmethione:2-demthylmenaquinone methyltransferase (menaquinone 8)
   2-Demethylmenaquinone 8 + S-Adenosyl-L-methionine <-> S-Adenosyl-L-homocysteine + H+ + Menaquinone 8  (cytosol)
   Genes: 1181741.3.4669.peg
   MetaNetX MNXR68360

7. 1,4-dihydroxy-2-naphthoate octaprenyltransferase, EC 2.5.1.74
   1,4-Dihydroxy-2-naphthoate + H+ + all-trans-Octaprenyl diphosphate -> 2-Demethylmenaquinol 8 + CO2 + Diphosphate  (cytosol)
   MetaNetX MNXR55224

8. S-adenosylmethione:2-demthylmenaquinole methyltransferase (menaquinone 8), EC 2.1.1.163
   2-Demethylmenaquinol 8 + S-Adenosyl-L-methionine -> S-Adenosyl-L-homocysteine + H+ + Menaquinol 8  (cytosol)
   MetaNetX MNXR710

9. 3-Dimethylubiquinonol 3-methyltransferase, EC 2.1.1.64
   2-Octaprenyl-3-methyl-5-hydroxy-6-methoxy-1,4-benzoquinol + S-Adenosyl-L-methionine -> S-Adenosyl-L-homocysteine + H+ + Ubiquinol-8  (cytosol)
   MetaNetX MNXR1632

10. 2-octaprenyl-6-hydroxyphenol methylase, EC 2.1.1.222, 2.1.1.64
   2-Octaprenyl-6-hydroxyphenol + S-Adenosyl-L-methionine -> 2-Octaprenyl-6-methoxyphenol + S-Adenosyl-L-homocysteine + H+  (cytosol)
   Genes: 1181741.3.2597_11.peg or 1181741.3.2597_11.peg or 1181741.3.44_11.peg or 1181741.3.44_11.peg or 1181741.3.45_11.peg or 1181741.3.45_11.peg
   MetaNetX MNXR3953

11. 2-octaprenyl-6-methoxyphenol hydroxylase, EC 1.14.13.-
   2-Octaprenyl-6-methoxyphenol + O2 -> 2-Octaprenyl-6-methoxy-1,4-benzoquinone + H2O  (cytosol)
   Genes: 1181741.3.3249.peg
   MetaNetX MNXR80794

12. 2-octaprenyl-6-methoxyphenol hydroxylase (anaerobic), EC 1.14.13.-
   2-Octaprenyl-6-methoxyphenol + 2 ATP + 3 H2O + NAD+ -> 2-Octaprenyl-6-methoxy-1,4-benzoquinol + 2 ADP + 3 H+ + NADH + 2 phosphate  (cytosol)

13. 2-Octaprenyl-6-methoxy-benzoquinol methylase, EC 2.1.1.201
   2-Octaprenyl-6-methoxy-1,4-benzoquinol + S-Adenosyl-L-methionine -> 2-Octaprenyl-3-methyl-6-methoxy- 1,4-benzoquinol + S-Adenosyl-L-homocysteine + H+  (cytosol)
   MetaNetX MNXR69584

14. 2-Octaprenyl-3-methyl-6-methoxy-1,4-benzoquinol hydroxylase (anaerobic), EC 1.14.13.-
   2-Octaprenyl-3-methyl-6-methoxy- 1,4-benzoquinol + 2 ATP + 3 H2O + NAD+ -> 2-Octaprenyl-3-methyl-5-hydroxy-6-methoxy-1,4-benzoquinol + 2 ADP + 3 H+ + NADH + 2 phosphate  (cytosol)
   MetaNetX MNXR69587

15. Chorismate pyruvate lyase, EC 4.1.3.40
   chorismate -> 4-hydroxybenzoate + Pyruvate  (cytosol)
   Genes: 1181741.3.4882_1.peg
   MetaNetX MNXR1161

16. Hydroxybenzoate octaprenyltransferase, EC 2.5.1.39
   4-hydroxybenzoate + all-trans-Octaprenyl diphosphate -> 3-Octaprenyl-4-hydroxybenzoate + Diphosphate  (cytosol)
   Genes: 1181741.3.4883_4.peg
   MetaNetX MNXR55621

17. Octaprenyl-hydroxybenzoate decarboxylase, EC 4.1.1.-
   3-Octaprenyl-4-hydroxybenzoate + H+ -> 2-Octaprenylphenol + CO2  (cytosol)
   Genes: 1181741.3.4677_6.peg
   MetaNetX MNXR3978

18. R04987, EC 1.14.13.-
   2-Octaprenylphenol + H+ + NADPH + O2 -> 2-Octaprenyl-6-hydroxyphenol + H2O + NADP+  (cytosol)
   Genes: 1181741.3.3248.peg
   MetaNetX MNXR15867

19. 2-Octaprenylphenol hydroxylase (anaerobic)
   2-Octaprenylphenol + 2 ATP + 3 H2O + NAD+ -> 2-Octaprenyl-6-hydroxyphenol + 2 ADP + 3 H+ + NADH + 2 phosphate  (cytosol)
   MetaNetX MNXR3981

20. 2 succinyl 6 hydroxy 2 4 cyclohexadiene 1 carboxylate synthase, EC 4.2.99.20, 2.2.1.9
   2-Oxoglutarate + H+ + Isochorismate <-> 2-Succinyl-6-hydroxy-2,4-cyclohexadiene-1-carboxylate + CO2 + Pyruvate  (cytosol)
   MetaNetX MNXR27537

21. O-succinylbenzoate-CoA synthase, EC 4.2.1.-
   2-Succinyl-6-hydroxy-2,4-cyclohexadiene-1-carboxylate -> H2O + o-Succinylbenzoate  (cytosol)
   Genes: 1181741.3.2629.peg
   MetaNetX MNXR4945

22. o-succinylbenzoate-CoA ligase, EC 6.2.1.26
   ATP + CoA + o-Succinylbenzoate -> AMP + Diphosphate + O-Succinylbenzoyl-CoA  (cytosol)
   Genes: 1181741.3.2628.peg
   MetaNetX MNXR4944

23. 1,4-dihydroxy-2-naphthoyl-CoA synthase
   H+ + O-Succinylbenzoyl-CoA -> 1,4-Dihydroxy-2-naphthoyl-CoA + H2O  (cytosol)
   Genes: A151_RS08400

24. 1,4-dihydroxy-2-naphthoyl-CoA hydrolase
   1,4-Dihydroxy-2-naphthoyl-CoA + H2O -> CoA + 1,4-Dihydroxy-2-naphthoate + H+  (cytosol)
   Genes: 1181741.3.1933.peg

25. naphthoate synthase, EC 4.1.3.36
   O-Succinylbenzoyl-CoA -> CoA + 1,4-Dihydroxy-2-naphthoate  (cytosol)
   Genes: 1181741.3.2630.peg
   MetaNetX MNXR3857

26. isochorismate synthase, EC 5.4.99.6
   chorismate <-> Isochorismate  (cytosol)
   Genes: 1181741.3.2633.peg
   MetaNetX MNXR3070

27. 2-succinyl-5-enolpyruvyl-6-hydroxy-3-cyclohexene-1-carboxylic-acid synthase, EC 2.2.1.9
   2-Oxoglutarate + H+ + Isochorismate -> 2-Succinyl-5-enolpyruvyl-6-hydroxy-3-cyclohexene-1-carboxylate + CO2  (cytosol)
   Genes: 1181741.3.2632.peg
   MetaNetX MNXR57284

28. 2-succinyl-6-hydroxy-2,4-cyclohexadiene-1-carboxylate synthase, EC 4.2.99.20
   2-Succinyl-5-enolpyruvyl-6-hydroxy-3-cyclohexene-1-carboxylate -> 2-Succinyl-6-hydroxy-2,4-cyclohexadiene-1-carboxylate + Pyruvate  (cytosol)
   Genes: 1181741.3.2631.peg
   MetaNetX MNXR57288